Ubiquinone and other terpenoid-quinone biosynthesis in an organism or community that the file does not name
Subsystem of aferrooxidans (SophiaSantos/DesignOptimizationMicrobialCommunities), a genome-scale metabolic model of an organism or community that the file does not name. It holds 10 reactions.
The model file names no subsystems; reactions are grouped by the subsystem or pathway that their identifiers have in BiGG, VMH, KEGG or MetaCyc, so a group may be only a fragment of its pathway.

1. Chorismate <=> Isochorismate
   Chorismate ⇌ Isochorismate  (cytoplasmic)

2. Isochorismate + 2-Oxoglutarate => 2-Succinyl-5-enolpyruvyl-6-hydroxy-3-cyclohexene-1-carboxylate + CO2
   Isochorismate + 2-Oxoglutarate → 2-Succinyl-5-enolpyruvyl-6-hydroxy-3-cyclohexene-1-carboxylate + CO2  (cytoplasmic)

3. 2-Succinyl-5-enolpyruvyl-6-hydroxy-3-cyclohexene-1-carboxylate => (1R,6R)-6-Hydroxy-2-succinylcyclohexa-2,4-diene-1-carboxylate + Pyruvate
   2-Succinyl-5-enolpyruvyl-6-hydroxy-3-cyclohexene-1-carboxylate → (1R,6R)-6-Hydroxy-2-succinylcyclohexa-2,4-diene-1-carboxylate + Pyruvate  (cytoplasmic)

4. (1R,6R)-6-Hydroxy-2-succinylcyclohexa-2,4-diene-1-carboxylate => 2-Succinylbenzoate + H2O
   (1R,6R)-6-Hydroxy-2-succinylcyclohexa-2,4-diene-1-carboxylate → 2-Succinylbenzoate + H2O  (cytoplasmic)

5. ATP + 2-Succinylbenzoate + CoA => AMP + Diphosphate + 2-Succinylbenzoyl-CoA
   2-Succinylbenzoate + CoA + ATP → Diphosphate + AMP + 2-Succinylbenzoyl-CoA  (cytoplasmic)

6. 2-Succinylbenzoyl-CoA => 1,4-Dihydroxy-2-naphthoyl-CoA + H2O
   2-Succinylbenzoyl-CoA → 1,4-Dihydroxy-2-naphthoyl-CoA + H2O  (cytoplasmic)

7. 1,4-Dihydroxy-2-naphthoyl-CoA + H2O => 1,4-Dihydroxy-2-naphthoate + CoA
   1,4-Dihydroxy-2-naphthoyl-CoA + H2O → CoA + 1,4-Dihydroxy-2-naphthoate  (cytoplasmic)

8. all-trans-Polyprenyl diphosphate + 1,4-Dihydroxy-2-naphthoate => Demethylmenaquinol + Diphosphate + CO2
   all-trans-Nonaprenyl diphosphate + 1,4-Dihydroxy-2-naphthoate → Diphosphate + CO2 + demethylmenaquinol-9  (cytoplasmic)

9. Demethylmenaquinol + S-Adenosyl-L-methionine => Menaquinol + S-Adenosyl-L-homocysteine
   demethylmenaquinol-9 + S-Adenosyl-L-methionine → Menaquinol-9 + S-Adenosyl-L-homocysteine  (cytoplasmic)

10. L-Tyrosine + 2-Oxoglutarate <=> 3-(4-Hydroxyphenyl)pyruvate + L-Glutamate
   L-Tyrosine + 2-Oxoglutarate ⇌ 3-(4-Hydroxyphenyl)pyruvate + L-Glutamate  (cytoplasmic)